Path2Models BMID000000140700: Ascorbate and aldarate metabolism
Organism: Burkholderia pseudomallei (strain K96243)
9 reactions and 17 genes.
The model assigns no subsystems; reactions are grouped by the KEGG pathway of their KEGG reaction, so a group may be only a fragment of its pathway. Arrows are two-way because the pipeline did not curate directions.

reaction | equation | compartment | EC | gene rule | PMID
MNXR60472_i: R07671 | ascorbate + Protein N(pi)-phospho-L-histidine <=> Protein histidine + L-ascorbate-6-phosphate | intracellular | 2.7.1.69 | BPSL0438 | -
MNXR6097_i: R03277 | pyruvate + 2-hydroxy-3-oxopropanoate <=> 2-dehydro-3-deoxy-D-glucarate(2-) | intracellular | 4.1.2.20 | BPSL0180 | -
MNXR2674_i: 5-Dehydro-4-deoxy-D-glucarate tartronate-semialdehyde-lyase | pyruvate + 2-hydroxy-3-oxopropanoate <=> 5-dehydro-4-deoxy-D-glucarate(2-) | intracellular | 4.1.2.20 | BPSL0180 | -
MNXR6260_i: L-Arabinono-1,4-lactone lactonohydrolase | H(+) + L-arabinonate <=> L-arabinono-1,4-lactone + H2O | intracellular | 3.1.1.15 | BPSS0776 | -
MNXR24865_i: UDP-glucose:NAD+ 6-oxidoreductase | H2O + UDP-D-glucose(2-) + 2 NAD(+) <=> 3 H(+) + 2 NADH(2-) + UDP-alpha-D-glucuronate(3-) | intracellular | 1.1.1.22 | BPSL2511 or BPSS1833 or MetaCyc_GJNI_2576_MONOMER or MetaCyc_GJNI_5407_MONOMER | -
MNXR31570_i: D-Glucuronolactone:NAD+ oxidoreductase | 3 H(+) + NADH(2-) + D-glucarate <=> D-glucurono-6,3-lactone + 2 H2O + NAD(+) | intracellular | 1.2.1.3 | BPSL1020 or BPSL1550 or BPSL3369 or BPSS0307 or BPSS1466 | -
MNXR31596_i: L-Gulono-1,4-lactone:NADP+ 1-oxidoreductase | H(+) + D-glucurono-6,3-lactone + NADPH <=> NADP(+) + L-gulono-1,4-lactone | intracellular | 1.1.1.20 | MetaCyc_GJNI_2800_MONOMER or MetaCyc_GJNI_2801_MONOMER | -
MNXR5652_i: L-Gulono-1,4-lactone lactonohydrolase | H2O + L-gulono-1,4-lactone <=> H(+) + L-gulonate | intracellular | 3.1.1.17, 3.1.1.25 | BPSS0035 or MetaCyc_GJNI_3565_MONOMER | -
MNXR5727_i: 2,5-dioxopentanoate:NADP+ 5-oxidoreductase | H2O + NADP(+) + 2,5-dioxopentanoate <=> 2 H(+) + 2-oxoglutarate + NADPH | intracellular | 1.2.1.-, 1.2.1.26, 1.2.1.3 | BPSL1020 or BPSL1550 or BPSL3369 or BPSS0307 or BPSS1466 or MetaCyc_GJNI_3814_MONOMER | -